Cecum.out.p_ctg.gfa.seq.fa.len.circular.fa.152 (ParkinsonLab/ChickenGIT_modeling), a genome-scale metabolic model of an organism or community that the file does not name: subsystems with one or two reactions (part 2 of 3)

D-glucarate degradation II
- H2O + NADP + 2,5-Dioxopentanoate <=> 2 H+ + NADPH + 2-Oxoglutarate in the cytosol. 2,5-dioxopentanoate:NADP+ 5-oxidoreductase (EC 1.2.1.3, 1.1.1.70), encoded by Cecum_out_p_ctg_gfa_seq_fa_len_circular__356751_358052.

D-glucuronate degradation II
- H2O + NADP + 2,5-Dioxopentanoate <=> 2 H+ + NADPH + 2-Oxoglutarate in the cytosol. 2,5-dioxopentanoate:NADP+ 5-oxidoreductase (EC 1.2.1.3, 1.1.1.70), encoded by Cecum_out_p_ctg_gfa_seq_fa_len_circular__356751_358052.

L-lyxonate degradation
- H2O + NADP + 2,5-Dioxopentanoate <=> 2 H+ + NADPH + 2-Oxoglutarate in the cytosol. 2,5-dioxopentanoate:NADP+ 5-oxidoreductase (EC 1.2.1.3, 1.1.1.70), encoded by Cecum_out_p_ctg_gfa_seq_fa_len_circular__356751_358052.

D-xylose degradation V
- H2O + NADP + 2,5-Dioxopentanoate <=> 2 H+ + NADPH + 2-Oxoglutarate in the cytosol. 2,5-dioxopentanoate:NADP+ 5-oxidoreductase (EC 1.2.1.3, 1.1.1.70), encoded by Cecum_out_p_ctg_gfa_seq_fa_len_circular__356751_358052.
- D-Xylonate => H2O + 2-Dehydro-3-deoxy-D-xylonate in the cytosol. D-Xylonate hydro-lyase (EC 4.2.1.82), encoded by Cecum_out_p_ctg_gfa_seq_fa_len_circular__1927299_1925680.

oxalate degradation IV
- 2 H+ + O2 + Oxalate => 2 CO2 + H2O2 in the cytosol. oxalate:oxygen oxidoreductase (EC 1.2.3.4), encoded by Cecum_out_p_ctg_gfa_seq_fa_len_circular__1677591_1676200.

purine nucleobases degradation I (anaerobic)
- ATP + Acetate <=> ADP + Acetylphosphate in the cytosol. ATP:acetate phosphotransferase (EC 2.7.2.1), encoded by Cecum_out_p_ctg_gfa_seq_fa_len_circular__265806_266987.
- H2O + 5-10-Methenyltetrahydrofolate <=> H+ + 10-Formyltetrahydrofolate in the cytosol. 5,10-Methenyltetrahydrofolate 5-hydrolase(decyclizing) (EC 3.5.4.9), encoded by Cecum_out_p_ctg_gfa_seq_fa_len_circular__522028_522768.

glycine degradation (Stickland reaction)
- ATP + Acetate <=> ADP + Acetylphosphate in the cytosol. ATP:acetate phosphotransferase (EC 2.7.2.1), encoded by Cecum_out_p_ctg_gfa_seq_fa_len_circular__265806_266987.

glycine biosynthesis III
- Glyoxalate + L-Alanine => Pyruvate + Glycine in the cytosol. L-Alanine:glyoxylate aminotransferase (EC 2.6.1.44), encoded by Cecum_out_p_ctg_gfa_seq_fa_len_circular__1024518_1023403 or Cecum_out_p_ctg_gfa_seq_fa_len_circular__1366588_1365416 or Cecum_out_p_ctg_gfa_seq_fa_len_circular__1404092_1403028 or Cecum_out_p_ctg_gfa_seq_fa_len_circular__1737366_1738523 or Cecum_out_p_ctg_gfa_seq_fa_len_circular__1823697_1824890 or Cecum_out_p_ctg_gfa_seq_fa_len_circular__424726_425841.

UDP-N-acetyl-D-galactosamine biosynthesis I
- UDP-N-acetylglucosamine <=> UDP-N-acetyl-D-galactosamine in the cytosol. UDP-N-acetyl-D-glucosamine 4-epimerase (EC 5.1.3.7), encoded by Cecum_out_p_ctg_gfa_seq_fa_len_circular__1933903_1934901.

teichuronic acid biosynthesis (B. subtilis 168)
- UDP-N-acetylglucosamine <=> UDP-N-acetyl-D-galactosamine in the cytosol. UDP-N-acetyl-D-glucosamine 4-epimerase (EC 5.1.3.7), encoded by Cecum_out_p_ctg_gfa_seq_fa_len_circular__1933903_1934901.

ectoine biosynthesis
- ATP + L-Aspartate <=> ADP + 4-Phospho-L-aspartate in the cytosol. ATP:L-aspartate 4-phosphotransferase (EC 2.7.2.4), encoded by Cecum_out_p_ctg_gfa_seq_fa_len_circular__19021_20337.
- Phosphate + NADP + L-Aspartate4-semialdehyde <=> H+ + NADPH + 4-Phospho-L-aspartate in the cytosol. L-Aspartate-4-semialdehyde:NADP+ oxidoreductase (phosphorylating) (EC 1.2.1.11), encoded by Cecum_out_p_ctg_gfa_seq_fa_len_circular__204156_203143.

spermidine biosynthesis II
- ATP + L-Aspartate <=> ADP + 4-Phospho-L-aspartate in the cytosol. ATP:L-aspartate 4-phosphotransferase (EC 2.7.2.4), encoded by Cecum_out_p_ctg_gfa_seq_fa_len_circular__19021_20337.
- Phosphate + NADP + L-Aspartate4-semialdehyde <=> H+ + NADPH + 4-Phospho-L-aspartate in the cytosol. L-Aspartate-4-semialdehyde:NADP+ oxidoreductase (phosphorylating) (EC 1.2.1.11), encoded by Cecum_out_p_ctg_gfa_seq_fa_len_circular__204156_203143.

norspermidine biosynthesis
- ATP + L-Aspartate <=> ADP + 4-Phospho-L-aspartate in the cytosol. ATP:L-aspartate 4-phosphotransferase (EC 2.7.2.4), encoded by Cecum_out_p_ctg_gfa_seq_fa_len_circular__19021_20337.
- Phosphate + NADP + L-Aspartate4-semialdehyde <=> H+ + NADPH + 4-Phospho-L-aspartate in the cytosol. L-Aspartate-4-semialdehyde:NADP+ oxidoreductase (phosphorylating) (EC 1.2.1.11), encoded by Cecum_out_p_ctg_gfa_seq_fa_len_circular__204156_203143.

grixazone biosynthesis
- ATP + L-Aspartate <=> ADP + 4-Phospho-L-aspartate in the cytosol. ATP:L-aspartate 4-phosphotransferase (EC 2.7.2.4), encoded by Cecum_out_p_ctg_gfa_seq_fa_len_circular__19021_20337.
- Phosphate + NADP + L-Aspartate4-semialdehyde <=> H+ + NADPH + 4-Phospho-L-aspartate in the cytosol. L-Aspartate-4-semialdehyde:NADP+ oxidoreductase (phosphorylating) (EC 1.2.1.11), encoded by Cecum_out_p_ctg_gfa_seq_fa_len_circular__204156_203143.

L-methionine biosynthesis IV
- ATP + L-Aspartate <=> ADP + 4-Phospho-L-aspartate in the cytosol. ATP:L-aspartate 4-phosphotransferase (EC 2.7.2.4), encoded by Cecum_out_p_ctg_gfa_seq_fa_len_circular__19021_20337.
- Phosphate + NADP + L-Aspartate4-semialdehyde <=> H+ + NADPH + 4-Phospho-L-aspartate in the cytosol. L-Aspartate-4-semialdehyde:NADP+ oxidoreductase (phosphorylating) (EC 1.2.1.11), encoded by Cecum_out_p_ctg_gfa_seq_fa_len_circular__204156_203143.

platensimycin biosynthesis
- ATP + L-Aspartate <=> ADP + 4-Phospho-L-aspartate in the cytosol. ATP:L-aspartate 4-phosphotransferase (EC 2.7.2.4), encoded by Cecum_out_p_ctg_gfa_seq_fa_len_circular__19021_20337.
- Phosphate + NADP + L-Aspartate4-semialdehyde <=> H+ + NADPH + 4-Phospho-L-aspartate in the cytosol. L-Aspartate-4-semialdehyde:NADP+ oxidoreductase (phosphorylating) (EC 1.2.1.11), encoded by Cecum_out_p_ctg_gfa_seq_fa_len_circular__204156_203143.

cremeomycin biosynthesis
- ATP + L-Aspartate <=> ADP + 4-Phospho-L-aspartate in the cytosol. ATP:L-aspartate 4-phosphotransferase (EC 2.7.2.4), encoded by Cecum_out_p_ctg_gfa_seq_fa_len_circular__19021_20337.
- Phosphate + NADP + L-Aspartate4-semialdehyde <=> H+ + NADPH + 4-Phospho-L-aspartate in the cytosol. L-Aspartate-4-semialdehyde:NADP+ oxidoreductase (phosphorylating) (EC 1.2.1.11), encoded by Cecum_out_p_ctg_gfa_seq_fa_len_circular__204156_203143.

PWY-6559-2
- ATP + L-Aspartate <=> ADP + 4-Phospho-L-aspartate in the cytosol. ATP:L-aspartate 4-phosphotransferase (EC 2.7.2.4), encoded by Cecum_out_p_ctg_gfa_seq_fa_len_circular__19021_20337.
- Phosphate + NADP + L-Aspartate4-semialdehyde <=> H+ + NADPH + 4-Phospho-L-aspartate in the cytosol. L-Aspartate-4-semialdehyde:NADP+ oxidoreductase (phosphorylating) (EC 1.2.1.11), encoded by Cecum_out_p_ctg_gfa_seq_fa_len_circular__204156_203143.

L-asparagine biosynthesis I
- ATP + NH3 + L-Aspartate => 2 H+ + AMP + PPi + L-Asparagine in the cytosol. L-Aspartate:ammonia ligase (AMP-forming) (EC 6.3.5.4), encoded by Cecum_out_p_ctg_gfa_seq_fa_len_circular__1692698_1691223.
- H2O + ATP + L-Glutamine + L-Aspartate => 2 H+ + AMP + PPi + L-Glutamate + L-Asparagine in the cytosol. L-aspartate:L-glutamine amido-ligase (AMP-forming) (EC 6.3.5.4), encoded by Cecum_out_p_ctg_gfa_seq_fa_len_circular__1692698_1691223.

L-asparagine biosynthesis II
- ATP + NH3 + L-Aspartate => 2 H+ + AMP + PPi + L-Asparagine in the cytosol. L-Aspartate:ammonia ligase (AMP-forming) (EC 6.3.5.4), encoded by Cecum_out_p_ctg_gfa_seq_fa_len_circular__1692698_1691223.

CMP phosphorylation
- H+ + ATP + CMP => ADP + CDP in the cytosol. ATP:CMP phosphotransferase (EC 2.7.4.22, 2.7.4.14, 2.7.4.5), encoded by Cecum_out_p_ctg_gfa_seq_fa_len_circular__1853453_1854148 or Cecum_out_p_ctg_gfa_seq_fa_len_circular__511281_511919.
- H+ + ATP + dCMP <=> ADP + dCDP in the cytosol. ATP:dCMP phosphotransferase (EC 2.7.4.22, 2.7.4.14, 2.7.4.5), encoded by Cecum_out_p_ctg_gfa_seq_fa_len_circular__1853453_1854148 or Cecum_out_p_ctg_gfa_seq_fa_len_circular__511281_511919.

D-cycloserine biosynthesis
- Acetyl-CoA + L-Serine => CoA + O-Acetyl-L-serine in the cytosol. acetyl-CoA:L-serine O-acetyltransferase (EC 2.3.1.30), encoded by Cecum_out_p_ctg_gfa_seq_fa_len_circular__1973304_1973900.

L-tryptophan biosynthesis
- L-Serine + indol => H2O + L-Tryptophan in the cytosol. L-serine hydro-lyase (adding indole; L-tryptophan-forming) (EC 4.2.1.122), encoded by Cecum_out_p_ctg_gfa_seq_fa_len_circular__704625_703366.

TRPSYN-PWY2
- L-Serine + indol => H2O + L-Tryptophan in the cytosol. L-serine hydro-lyase (adding indole; L-tryptophan-forming) (EC 4.2.1.122), encoded by Cecum_out_p_ctg_gfa_seq_fa_len_circular__704625_703366.

L-tyrosine degradation II
- 2-Oxoglutarate + L-Tryptophan <=> L-Glutamate + Indolepyruvate in the cytosol. L-Tryptophan:2-oxoglutarate aminotransferase (EC 2.6.1.1, 2.6.1.57, 2.6.1.27), encoded by Cecum_out_p_ctg_gfa_seq_fa_len_circular__1404092_1403028 or Cecum_out_p_ctg_gfa_seq_fa_len_circular__1737366_1738523 or Cecum_out_p_ctg_gfa_seq_fa_len_circular__1823697_1824890.
- 2-Oxoglutarate + 5-Hydroxy-L-tryptophan <=> L-Glutamate + 5-Hydroxyindolepyruvate in the cytosol. 5-Hydroxy-L-tryptophan:2-oxoglutarate aminotransferase (EC 2.6.1.1, 2.6.1.57, 2.6.1.27), encoded by Cecum_out_p_ctg_gfa_seq_fa_len_circular__1404092_1403028 or Cecum_out_p_ctg_gfa_seq_fa_len_circular__1737366_1738523 or Cecum_out_p_ctg_gfa_seq_fa_len_circular__1823697_1824890.

4-hydroxyphenylpyruvate biosynthesis
- 2-Oxoglutarate + L-Tryptophan <=> L-Glutamate + Indolepyruvate in the cytosol. L-Tryptophan:2-oxoglutarate aminotransferase (EC 2.6.1.1, 2.6.1.57, 2.6.1.27), encoded by Cecum_out_p_ctg_gfa_seq_fa_len_circular__1404092_1403028 or Cecum_out_p_ctg_gfa_seq_fa_len_circular__1737366_1738523 or Cecum_out_p_ctg_gfa_seq_fa_len_circular__1823697_1824890.
- 2-Oxoglutarate + 5-Hydroxy-L-tryptophan <=> L-Glutamate + 5-Hydroxyindolepyruvate in the cytosol. 5-Hydroxy-L-tryptophan:2-oxoglutarate aminotransferase (EC 2.6.1.1, 2.6.1.57, 2.6.1.27), encoded by Cecum_out_p_ctg_gfa_seq_fa_len_circular__1404092_1403028 or Cecum_out_p_ctg_gfa_seq_fa_len_circular__1737366_1738523 or Cecum_out_p_ctg_gfa_seq_fa_len_circular__1823697_1824890.

L-tyrosine degradation IV (to 4-methylphenol)
- 2-Oxoglutarate + L-Tryptophan <=> L-Glutamate + Indolepyruvate in the cytosol. L-Tryptophan:2-oxoglutarate aminotransferase (EC 2.6.1.1, 2.6.1.57, 2.6.1.27), encoded by Cecum_out_p_ctg_gfa_seq_fa_len_circular__1404092_1403028 or Cecum_out_p_ctg_gfa_seq_fa_len_circular__1737366_1738523 or Cecum_out_p_ctg_gfa_seq_fa_len_circular__1823697_1824890.
- 2-Oxoglutarate + 5-Hydroxy-L-tryptophan <=> L-Glutamate + 5-Hydroxyindolepyruvate in the cytosol. 5-Hydroxy-L-tryptophan:2-oxoglutarate aminotransferase (EC 2.6.1.1, 2.6.1.57, 2.6.1.27), encoded by Cecum_out_p_ctg_gfa_seq_fa_len_circular__1404092_1403028 or Cecum_out_p_ctg_gfa_seq_fa_len_circular__1737366_1738523 or Cecum_out_p_ctg_gfa_seq_fa_len_circular__1823697_1824890.

L-tyrosine degradation V (Stickland reaction)
- 2-Oxoglutarate + L-Tryptophan <=> L-Glutamate + Indolepyruvate in the cytosol. L-Tryptophan:2-oxoglutarate aminotransferase (EC 2.6.1.1, 2.6.1.57, 2.6.1.27), encoded by Cecum_out_p_ctg_gfa_seq_fa_len_circular__1404092_1403028 or Cecum_out_p_ctg_gfa_seq_fa_len_circular__1737366_1738523 or Cecum_out_p_ctg_gfa_seq_fa_len_circular__1823697_1824890.
- 2-Oxoglutarate + 5-Hydroxy-L-tryptophan <=> L-Glutamate + 5-Hydroxyindolepyruvate in the cytosol. 5-Hydroxy-L-tryptophan:2-oxoglutarate aminotransferase (EC 2.6.1.1, 2.6.1.57, 2.6.1.27), encoded by Cecum_out_p_ctg_gfa_seq_fa_len_circular__1404092_1403028 or Cecum_out_p_ctg_gfa_seq_fa_len_circular__1737366_1738523 or Cecum_out_p_ctg_gfa_seq_fa_len_circular__1823697_1824890.

indole-3-acetate biosynthesis VI (bacteria)
- 2-Oxoglutarate + L-Tryptophan <=> L-Glutamate + Indolepyruvate in the cytosol. L-Tryptophan:2-oxoglutarate aminotransferase (EC 2.6.1.1, 2.6.1.57, 2.6.1.27), encoded by Cecum_out_p_ctg_gfa_seq_fa_len_circular__1404092_1403028 or Cecum_out_p_ctg_gfa_seq_fa_len_circular__1737366_1738523 or Cecum_out_p_ctg_gfa_seq_fa_len_circular__1823697_1824890.
- 2-Oxoglutarate + 5-Hydroxy-L-tryptophan <=> L-Glutamate + 5-Hydroxyindolepyruvate in the cytosol. 5-Hydroxy-L-tryptophan:2-oxoglutarate aminotransferase (EC 2.6.1.1, 2.6.1.57, 2.6.1.27), encoded by Cecum_out_p_ctg_gfa_seq_fa_len_circular__1404092_1403028 or Cecum_out_p_ctg_gfa_seq_fa_len_circular__1737366_1738523 or Cecum_out_p_ctg_gfa_seq_fa_len_circular__1823697_1824890.

L-tryptophan degradation IV (via indole-3-lactate)
- 2-Oxoglutarate + L-Tryptophan <=> L-Glutamate + Indolepyruvate in the cytosol. L-Tryptophan:2-oxoglutarate aminotransferase (EC 2.6.1.1, 2.6.1.57, 2.6.1.27), encoded by Cecum_out_p_ctg_gfa_seq_fa_len_circular__1404092_1403028 or Cecum_out_p_ctg_gfa_seq_fa_len_circular__1737366_1738523 or Cecum_out_p_ctg_gfa_seq_fa_len_circular__1823697_1824890.
- 2-Oxoglutarate + 5-Hydroxy-L-tryptophan <=> L-Glutamate + 5-Hydroxyindolepyruvate in the cytosol. 5-Hydroxy-L-tryptophan:2-oxoglutarate aminotransferase (EC 2.6.1.1, 2.6.1.57, 2.6.1.27), encoded by Cecum_out_p_ctg_gfa_seq_fa_len_circular__1404092_1403028 or Cecum_out_p_ctg_gfa_seq_fa_len_circular__1737366_1738523 or Cecum_out_p_ctg_gfa_seq_fa_len_circular__1823697_1824890.

L-tyrosine degradation I
- 2-Oxoglutarate + L-Tryptophan <=> L-Glutamate + Indolepyruvate in the cytosol. L-Tryptophan:2-oxoglutarate aminotransferase (EC 2.6.1.1, 2.6.1.57, 2.6.1.27), encoded by Cecum_out_p_ctg_gfa_seq_fa_len_circular__1404092_1403028 or Cecum_out_p_ctg_gfa_seq_fa_len_circular__1737366_1738523 or Cecum_out_p_ctg_gfa_seq_fa_len_circular__1823697_1824890.
- 2-Oxoglutarate + 5-Hydroxy-L-tryptophan <=> L-Glutamate + 5-Hydroxyindolepyruvate in the cytosol. 5-Hydroxy-L-tryptophan:2-oxoglutarate aminotransferase (EC 2.6.1.1, 2.6.1.57, 2.6.1.27), encoded by Cecum_out_p_ctg_gfa_seq_fa_len_circular__1404092_1403028 or Cecum_out_p_ctg_gfa_seq_fa_len_circular__1737366_1738523 or Cecum_out_p_ctg_gfa_seq_fa_len_circular__1823697_1824890.

L-tyrosine biosynthesis I
- 2-Oxoglutarate + L-Tryptophan <=> L-Glutamate + Indolepyruvate in the cytosol. L-Tryptophan:2-oxoglutarate aminotransferase (EC 2.6.1.1, 2.6.1.57, 2.6.1.27), encoded by Cecum_out_p_ctg_gfa_seq_fa_len_circular__1404092_1403028 or Cecum_out_p_ctg_gfa_seq_fa_len_circular__1737366_1738523 or Cecum_out_p_ctg_gfa_seq_fa_len_circular__1823697_1824890.
- 2-Oxoglutarate + 5-Hydroxy-L-tryptophan <=> L-Glutamate + 5-Hydroxyindolepyruvate in the cytosol. 5-Hydroxy-L-tryptophan:2-oxoglutarate aminotransferase (EC 2.6.1.1, 2.6.1.57, 2.6.1.27), encoded by Cecum_out_p_ctg_gfa_seq_fa_len_circular__1404092_1403028 or Cecum_out_p_ctg_gfa_seq_fa_len_circular__1737366_1738523 or Cecum_out_p_ctg_gfa_seq_fa_len_circular__1823697_1824890.

PWY-8017-2
- 2-Oxoglutarate + L-Tryptophan <=> L-Glutamate + Indolepyruvate in the cytosol. L-Tryptophan:2-oxoglutarate aminotransferase (EC 2.6.1.1, 2.6.1.57, 2.6.1.27), encoded by Cecum_out_p_ctg_gfa_seq_fa_len_circular__1404092_1403028 or Cecum_out_p_ctg_gfa_seq_fa_len_circular__1737366_1738523 or Cecum_out_p_ctg_gfa_seq_fa_len_circular__1823697_1824890.
- 2-Oxoglutarate + 5-Hydroxy-L-tryptophan <=> L-Glutamate + 5-Hydroxyindolepyruvate in the cytosol. 5-Hydroxy-L-tryptophan:2-oxoglutarate aminotransferase (EC 2.6.1.1, 2.6.1.57, 2.6.1.27), encoded by Cecum_out_p_ctg_gfa_seq_fa_len_circular__1404092_1403028 or Cecum_out_p_ctg_gfa_seq_fa_len_circular__1737366_1738523 or Cecum_out_p_ctg_gfa_seq_fa_len_circular__1823697_1824890.

L-homophenylalanine biosynthesis
- 2-Oxoglutarate + L-Phenylalanine <=> L-Glutamate + Phenylpyruvate in the cytosol. L-Phenylalanine:2-oxoglutarate aminotransferase (EC 2.6.1.1, 2.6.1.57, 2.6.1.27), encoded by Cecum_out_p_ctg_gfa_seq_fa_len_circular__1404092_1403028 or Cecum_out_p_ctg_gfa_seq_fa_len_circular__1737366_1738523 or Cecum_out_p_ctg_gfa_seq_fa_len_circular__1823697_1824890.

L-cysteine degradation II
- H2O + L-Cysteine => Pyruvate + H+ + NH3 + H2S in the cytosol. L-Cysteine hydrogen-sulfide-lyase (deaminating; pyruvate-forming) (EC 4.4.1.1, 4.2.1.15), encoded by Cecum_out_p_ctg_gfa_seq_fa_len_circular__780842_781960.

S-(6-hydroxy-4-methylhexan-4-yl)-L-cysteinylglycine degradation
- H2O + L-Cysteine => Pyruvate + H+ + NH3 + H2S in the cytosol. L-Cysteine hydrogen-sulfide-lyase (deaminating; pyruvate-forming) (EC 4.4.1.1, 4.2.1.15), encoded by Cecum_out_p_ctg_gfa_seq_fa_len_circular__780842_781960.
- H2O + L-Cystine <=> Pyruvate + NH3 + Thiocysteine in the cytosol. L-Cystine L-Cysteine-lyase (deaminating) (EC 4.4.1.1, 4.2.1.15), encoded by Cecum_out_p_ctg_gfa_seq_fa_len_circular__780842_781960.

glycerol degradation I
- ATP + Glycerol => H+ + ADP + Glycerol-3-phosphate in the cytosol. ATP:glycerol 3-phosphotransferase (EC 2.7.1.30), encoded by Cecum_out_p_ctg_gfa_seq_fa_len_circular__985722_984262.

L-cysteine degradation III
- 2-Oxoglutarate + L-Cysteine <=> L-Glutamate + Mercaptopyruvate in the cytosol. L-Cysteine:2-oxoglutarate aminotransferase (EC 2.6.1.1), encoded by Cecum_out_p_ctg_gfa_seq_fa_len_circular__1404092_1403028 or Cecum_out_p_ctg_gfa_seq_fa_len_circular__1737366_1738523 or Cecum_out_p_ctg_gfa_seq_fa_len_circular__1823697_1824890.

putrescine degradation I
- 2 H+ + NADH + beta-Alanine <=> H2O + NAD + 3-Aminopropanal in the cytosol. 3-aminopropanal:NAD+ oxidoreductase (EC 1.2.1.3, 1.1.1.70), encoded by Cecum_out_p_ctg_gfa_seq_fa_len_circular__356751_358052.
- H2O + NAD + 4-Aminobutanal => 2 H+ + NADH + GABA in the cytosol. 4-aminobutanal:NAD+ 1-oxidoreductase (EC 1.2.1.3, 1.1.1.70), encoded by Cecum_out_p_ctg_gfa_seq_fa_len_circular__356751_358052.

L-lysine degradation I
- 2 H+ + NADH + beta-Alanine <=> H2O + NAD + 3-Aminopropanal in the cytosol. 3-aminopropanal:NAD+ oxidoreductase (EC 1.2.1.3, 1.1.1.70), encoded by Cecum_out_p_ctg_gfa_seq_fa_len_circular__356751_358052.
- H2O + NAD + 4-Aminobutanal => 2 H+ + NADH + GABA in the cytosol. 4-aminobutanal:NAD+ 1-oxidoreductase (EC 1.2.1.3, 1.1.1.70), encoded by Cecum_out_p_ctg_gfa_seq_fa_len_circular__356751_358052.

putrescine degradation IV
- 2 H+ + NADH + beta-Alanine <=> H2O + NAD + 3-Aminopropanal in the cytosol. 3-aminopropanal:NAD+ oxidoreductase (EC 1.2.1.3, 1.1.1.70), encoded by Cecum_out_p_ctg_gfa_seq_fa_len_circular__356751_358052.
- H2O + NAD + 4-Aminobutanal => 2 H+ + NADH + GABA in the cytosol. 4-aminobutanal:NAD+ 1-oxidoreductase (EC 1.2.1.3, 1.1.1.70), encoded by Cecum_out_p_ctg_gfa_seq_fa_len_circular__356751_358052.

putrescine degradation V
- 2 H+ + NADH + beta-Alanine <=> H2O + NAD + 3-Aminopropanal in the cytosol. 3-aminopropanal:NAD+ oxidoreductase (EC 1.2.1.3, 1.1.1.70), encoded by Cecum_out_p_ctg_gfa_seq_fa_len_circular__356751_358052.
- H2O + NAD + 4-Aminobutanal => 2 H+ + NADH + GABA in the cytosol. 4-aminobutanal:NAD+ 1-oxidoreductase (EC 1.2.1.3, 1.1.1.70), encoded by Cecum_out_p_ctg_gfa_seq_fa_len_circular__356751_358052.

L-lysine degradation X
- 2 H+ + NADH + beta-Alanine <=> H2O + NAD + 3-Aminopropanal in the cytosol. 3-aminopropanal:NAD+ oxidoreductase (EC 1.2.1.3, 1.1.1.70), encoded by Cecum_out_p_ctg_gfa_seq_fa_len_circular__356751_358052.
- H2O + NAD + 4-Aminobutanal => 2 H+ + NADH + GABA in the cytosol. 4-aminobutanal:NAD+ 1-oxidoreductase (EC 1.2.1.3, 1.1.1.70), encoded by Cecum_out_p_ctg_gfa_seq_fa_len_circular__356751_358052.

glycine biosynthesis I
- H2O + Glycine + 5-10-Methylenetetrahydrofolate <=> L-Serine + Tetrahydrofolate in the cytosol. 5,10-Methylenetetrahydrofolate:glycine hydroxymethyltransferase (EC 2.1.2.1), encoded by Cecum_out_p_ctg_gfa_seq_fa_len_circular__1247324_1246083.
- L-Serine + H4MPT => H2O + Glycine + 5,10-Methylenetetrahydromethanopterin in the cytosol. 5,10-methylenetetrahydromethanopterin:glycine hydroxymethyltransferase (EC 2.1.2.1), encoded by Cecum_out_p_ctg_gfa_seq_fa_len_circular__1247324_1246083. Closed in the default model.

glycerol degradation V
- NAD + Glycerol <=> H+ + NADH + Glycerone in the cytosol. glycerol:NAD+ 2-oxidoreductase (EC 1.1.1.6), encoded by Cecum_out_p_ctg_gfa_seq_fa_len_circular__1288627_1287488.

glycerol degradation II
- NAD + Glycerol <=> H+ + NADH + Glycerone in the cytosol. glycerol:NAD+ 2-oxidoreductase (EC 1.1.1.6), encoded by Cecum_out_p_ctg_gfa_seq_fa_len_circular__1288627_1287488.

PRPP biosynthesis
- ATP + ribose-5-phosphate => H+ + AMP + PRPP in the cytosol. ATP:D-ribose-5-phosphate diphosphotransferase (EC 2.7.6.1), encoded by Cecum_out_p_ctg_gfa_seq_fa_len_circular__670711_669776.
- ATP + alpha-D-Ribose 5-phosphate => H+ + AMP + PRPP in the cytosol. ATP:D-ribose-5-phosphate diphosphotransferase (EC 2.7.6.1), encoded by Cecum_out_p_ctg_gfa_seq_fa_len_circular__670711_669776.

purine ribonucleosides degradation
- Ribose 1-phosphate <=> ribose-5-phosphate in the cytosol. D-Ribose 1,5-phosphomutase (EC 5.4.2.2, 2.7.5.1), encoded by Cecum_out_p_ctg_gfa_seq_fa_len_circular__246466_244928.
- Ribose 1-phosphate <=> alpha-D-Ribose 5-phosphate in the cytosol. D-Ribose 1,5-phosphomutase (EC 5.4.2.2, 2.7.5.1), encoded by Cecum_out_p_ctg_gfa_seq_fa_len_circular__246466_244928.

D-galactonate degradation
- 2-Dehydro-3-deoxy-D-galactonate 6-phosphate <=> Pyruvate + Glyceraldehyde3-phosphate in the cytosol. 2-dehydro-3-deoxy-D-galactonate-6-phosphate D-glyceraldehyde-3-phosphate-lyase (pyruvate-forming) (EC 4.1.2.55, 4.1.2.14), encoded by Cecum_out_p_ctg_gfa_seq_fa_len_circular__1785862_1786467.
- D-Galactonate => H2O + 2-Dehydro-3-deoxy-D-galactonate in the cytosol. D-Galactonate hydro-lyase (EC 4.2.1.140, 4.2.1.6), encoded by Cecum_out_p_ctg_gfa_seq_fa_len_circular__1927344_1925677.

L-glucose degradation
- 2-Dehydro-3-deoxy-D-galactonate 6-phosphate <=> Pyruvate + Glyceraldehyde3-phosphate in the cytosol. 2-dehydro-3-deoxy-D-galactonate-6-phosphate D-glyceraldehyde-3-phosphate-lyase (pyruvate-forming) (EC 4.1.2.55, 4.1.2.14), encoded by Cecum_out_p_ctg_gfa_seq_fa_len_circular__1785862_1786467.

pyrimidine ribonucleosides salvage II
- H2O + Uridine <=> Uracil + D-Ribose in the cytosol. Uridine ribohydrolase (EC 3.2.2.3), encoded by Cecum_out_p_ctg_gfa_seq_fa_len_circular__1936935_1938380.
- H2O + Uridine <=> Uracil + beta-D-Ribofuranose in the cytosol. Uridine ribohydrolase (EC 3.2.2.3), encoded by Cecum_out_p_ctg_gfa_seq_fa_len_circular__1936935_1938380.

pyrimidine ribonucleosides salvage III
- H2O + Uridine <=> Uracil + D-Ribose in the cytosol. Uridine ribohydrolase (EC 3.2.2.3), encoded by Cecum_out_p_ctg_gfa_seq_fa_len_circular__1936935_1938380.
- H2O + Uridine <=> Uracil + beta-D-Ribofuranose in the cytosol. Uridine ribohydrolase (EC 3.2.2.3), encoded by Cecum_out_p_ctg_gfa_seq_fa_len_circular__1936935_1938380.

mevalonate pathway II (archaea)
- Isopentenyldiphosphate <=> DMAPP in the cytosol. Isopentenyl-diphosphate delta3-delta2-isomerase (EC 5.3.3.2), no gene assigned.
- Isopentenyl phosphate <=> DMAP in the cytosol. Isopentenyl phosphate isomerase (EC 5.3.3.2), no gene assigned.

mono-trans, poly-cis decaprenyl phosphate biosynthesis
- Isopentenyldiphosphate <=> DMAPP in the cytosol. Isopentenyl-diphosphate delta3-delta2-isomerase (EC 5.3.3.2), no gene assigned.
- Isopentenyl phosphate <=> DMAP in the cytosol. Isopentenyl phosphate isomerase (EC 5.3.3.2), no gene assigned.

bisabolene biosynthesis (engineered)
- Isopentenyldiphosphate <=> DMAPP in the cytosol. Isopentenyl-diphosphate delta3-delta2-isomerase (EC 5.3.3.2), no gene assigned.
- Isopentenyl phosphate <=> DMAP in the cytosol. Isopentenyl phosphate isomerase (EC 5.3.3.2), no gene assigned.

isoprene biosynthesis II (engineered)
- Isopentenyldiphosphate <=> DMAPP in the cytosol. Isopentenyl-diphosphate delta3-delta2-isomerase (EC 5.3.3.2), no gene assigned.
- Isopentenyl phosphate <=> DMAP in the cytosol. Isopentenyl phosphate isomerase (EC 5.3.3.2), no gene assigned.

mevalonate pathway I
- Isopentenyldiphosphate <=> DMAPP in the cytosol. Isopentenyl-diphosphate delta3-delta2-isomerase (EC 5.3.3.2), no gene assigned.
- Isopentenyl phosphate <=> DMAP in the cytosol. Isopentenyl phosphate isomerase (EC 5.3.3.2), no gene assigned.

pyruvate fermentation to butanol II (engineered)
- NAD + CoA + Butanal <=> H+ + NADH + Butyryl-CoA in the cytosol. butanal:NAD+ oxidoreductase (CoA-acylating) (EC 1.2.1.57), encoded by Cecum_out_p_ctg_gfa_seq_fa_len_circular__583890_581332.
- CoA + NADP + Butanal <=> H+ + NADPH + Butyryl-CoA in the cytosol. butanal:NADP+ oxidoreductase (CoA-acylating) (EC 1.2.1.57), encoded by Cecum_out_p_ctg_gfa_seq_fa_len_circular__583890_581332.

formaldehyde oxidation VII (THF pathway)
- NADP + 5-10-Methylenetetrahydrofolate <=> NADPH + 5-10-Methenyltetrahydrofolate in the cytosol. 5,10-methylenetetrahydrofolate:NADP+ oxidoreductase (EC 1.5.1.5), encoded by Cecum_out_p_ctg_gfa_seq_fa_len_circular__522028_522768.
- H2O + 5-10-Methenyltetrahydrofolate <=> H+ + 10-Formyltetrahydrofolate in the cytosol. 5,10-Methenyltetrahydrofolate 5-hydrolase(decyclizing) (EC 3.5.4.9), encoded by Cecum_out_p_ctg_gfa_seq_fa_len_circular__522028_522768.

adenine salvage
- H+ + H2O + Adenine => NH3 + HYXN in the cytosol. Adenine aminohydrolase (EC 3.5.4.2), encoded by Cecum_out_p_ctg_gfa_seq_fa_len_circular__135908_137614.

4-hydroxymandelate degradation
- H2O + NAD + p-Hydroxybenzaldehyde <=> 2 H+ + NADH + 4-Hydroxybenzoate in the cytosol. 4-hydroxybenzaldehyde:NAD+ oxidoreductase (EC 1.2.1.28), encoded by Cecum_out_p_ctg_gfa_seq_fa_len_circular__356682_357965.
- H2O + NAD + 3-Hydroxybenzaldehyde <=> 2 H+ + NADH + 3-Hydroxybenzoate in the cytosol. 3-hydroxybenzaldehyde:NAD+ oxidoreductase (EC 1.2.1.28), encoded by Cecum_out_p_ctg_gfa_seq_fa_len_circular__356682_357965.

L-citrulline degradation
- Carbamoylphosphate + Ornithine => H+ + Phosphate + Citrulline in the cytosol. Carbamoyl-phosphate:L-ornithine carbamoyltransferase (EC 2.1.3.3), encoded by Cecum_out_p_ctg_gfa_seq_fa_len_circular__418654_419550.

L-ornithine degradation II (Stickland reaction)
- Carbamoylphosphate + Ornithine => H+ + Phosphate + Citrulline in the cytosol. Carbamoyl-phosphate:L-ornithine carbamoyltransferase (EC 2.1.3.3), encoded by Cecum_out_p_ctg_gfa_seq_fa_len_circular__418654_419550.

PWY-8187
- Carbamoylphosphate + Ornithine => H+ + Phosphate + Citrulline in the cytosol. Carbamoyl-phosphate:L-ornithine carbamoyltransferase (EC 2.1.3.3), encoded by Cecum_out_p_ctg_gfa_seq_fa_len_circular__418654_419550.

ARGDEGRAD-PWY2
- Carbamoylphosphate + Ornithine => H+ + Phosphate + Citrulline in the cytosol. Carbamoyl-phosphate:L-ornithine carbamoyltransferase (EC 2.1.3.3), encoded by Cecum_out_p_ctg_gfa_seq_fa_len_circular__418654_419550.

4-nitrotoluene degradation I
- H2O + NAD + Benzaldehyde <=> 2 H+ + NADH + Benzoate in the cytosol. Benzaldehyde:NAD+ oxidoreductase (EC 1.2.1.28), encoded by Cecum_out_p_ctg_gfa_seq_fa_len_circular__356682_357965.
- H2O + NAD + Protocatechuatealdehyde <=> 2 H+ + NADH + Homoprotocatechuate in the cytosol. 3,4-Dihydroxyphenylacetaldehyde:NAD+ oxidoreductase (EC 1.2.1.3, 1.1.1.70), encoded by Cecum_out_p_ctg_gfa_seq_fa_len_circular__356751_358052.

p-cymene degradation to p-cumate
- H2O + NAD + Benzaldehyde <=> 2 H+ + NADH + Benzoate in the cytosol. Benzaldehyde:NAD+ oxidoreductase (EC 1.2.1.28), encoded by Cecum_out_p_ctg_gfa_seq_fa_len_circular__356682_357965.
- H2O + NAD + Protocatechuatealdehyde <=> 2 H+ + NADH + Homoprotocatechuate in the cytosol. 3,4-Dihydroxyphenylacetaldehyde:NAD+ oxidoreductase (EC 1.2.1.3, 1.1.1.70), encoded by Cecum_out_p_ctg_gfa_seq_fa_len_circular__356751_358052.

(-)-dehydrodiconiferyl alcohol degradation
- H2O + NAD + Benzaldehyde <=> 2 H+ + NADH + Benzoate in the cytosol. Benzaldehyde:NAD+ oxidoreductase (EC 1.2.1.28), encoded by Cecum_out_p_ctg_gfa_seq_fa_len_circular__356682_357965.
- H2O + NAD + Protocatechuatealdehyde <=> 2 H+ + NADH + Homoprotocatechuate in the cytosol. 3,4-Dihydroxyphenylacetaldehyde:NAD+ oxidoreductase (EC 1.2.1.3, 1.1.1.70), encoded by Cecum_out_p_ctg_gfa_seq_fa_len_circular__356751_358052.

aminopropanol phosphate biosynthesis II
- NAD + L-Threonine => H+ + NADH + L-2-Amino-acetoacetate in the cytosol. L-Threonine:NAD+ oxidoreductase (EC 1.1.1.103), encoded by Cecum_out_p_ctg_gfa_seq_fa_len_circular__1288588_1287482 or Cecum_out_p_ctg_gfa_seq_fa_len_circular__355526_356671 or Cecum_out_p_ctg_gfa_seq_fa_len_circular__583890_581332.

L-threonine degradation II
- NAD + L-Threonine => H+ + NADH + L-2-Amino-acetoacetate in the cytosol. L-Threonine:NAD+ oxidoreductase (EC 1.1.1.103), encoded by Cecum_out_p_ctg_gfa_seq_fa_len_circular__1288588_1287482 or Cecum_out_p_ctg_gfa_seq_fa_len_circular__355526_356671 or Cecum_out_p_ctg_gfa_seq_fa_len_circular__583890_581332.

UDP-beta-L-arabinose biosynthesis I (from UDP-alpha-D-xylose)
- UDP-L-arabinose <=> UDP-xylose in the cytosol. UDP-L-arabinose 4-epimerase (EC 5.1.3.5), encoded by Cecum_out_p_ctg_gfa_seq_fa_len_circular__1933897_1934889.

alginate degradation
- ATP + 2-keto-3-deoxygluconate => H+ + ADP + 2-Keto-3-deoxy-6-phosphogluconate in the cytosol. ATP:2-dehydro-3-deoxy-D-gluconate 6-phosphotransferase (EC 2.7.1.178, 2.7.1.45), encoded by Cecum_out_p_ctg_gfa_seq_fa_len_circular__1267468_1268439 or Cecum_out_p_ctg_gfa_seq_fa_len_circular__1786910_1787932.
- ATP + 2-keto-3-deoxygluconate => H+ + ADP + 2-Dehydro-3-deoxy-D-galactonate 6-phosphate in the cytosol. ATP:2-dehydro-3-deoxy-D-gluconate 6-phosphotransferase (EC 2.7.1.178, 2.7.1.45), encoded by Cecum_out_p_ctg_gfa_seq_fa_len_circular__1267468_1268439 or Cecum_out_p_ctg_gfa_seq_fa_len_circular__1786910_1787932.

2-deoxy-D-glucose 6-phosphate degradation
- NAD + 2-keto-3-deoxygluconate <=> H+ + NADH + 2,5-Diketo-3-deoxy-D-gluconate in the cytosol. 2-Dehydro-3-deoxy-D-gluconate:NAD+ 5-oxidoreductase (EC 1.1.1.127), encoded by Cecum_out_p_ctg_gfa_seq_fa_len_circular__1781538_1782290.
- NAD + 2-Deoxy-D-gluconate <=> H+ + NADH + 3-Dehydro-2-deoxy-D-gluconate in the cytosol. 2-deoxy-D-gluconate 3-dehydrogenase (EC 1.1.1.125), encoded by Cecum_out_p_ctg_gfa_seq_fa_len_circular__1781538_1782290.

purine deoxyribonucleosides salvage
- H+ + ATP + dAMP <=> ADP + dADP in the cytosol. ATP:dAMP phosphotransferase (EC 2.7.4.3), encoded by Cecum_out_p_ctg_gfa_seq_fa_len_circular__1461905_1461336.

myo-inositol degradation I
- DKHP <=> Glycerone-phosphate + 3-Oxopropanoate in the cytosol. 2-Deoxy-5-keto-D-gluconic acid 6-phosphate Dihydroxyacetone phosphate-lyase (EC 4.1.2.29), encoded by Cecum_out_p_ctg_gfa_seq_fa_len_circular__621410_622273.

D-arabitol degradation
- ATP + D-Lyxulose => H+ + ADP + D-Xylulose5-phosphate in the cytosol. ATP:D-xylulose 5-phosphotransferase (EC 2.7.1.17), encoded by Cecum_out_p_ctg_gfa_seq_fa_len_circular__1851830_1853041.

xylitol degradation
- ATP + D-Lyxulose => H+ + ADP + D-Xylulose5-phosphate in the cytosol. ATP:D-xylulose 5-phosphotransferase (EC 2.7.1.17), encoded by Cecum_out_p_ctg_gfa_seq_fa_len_circular__1851830_1853041.

D-xylose degradation I
- ATP + D-Lyxulose => H+ + ADP + D-Xylulose5-phosphate in the cytosol. ATP:D-xylulose 5-phosphotransferase (EC 2.7.1.17), encoded by Cecum_out_p_ctg_gfa_seq_fa_len_circular__1851830_1853041.